One subsystem of The Consensus Genome-Scale Metabolic Model of Yeast (hongzhonglu/digital_cell_course), a genome-scale metabolic model of Saccharomyces cerevisiae S288C: 8 reactions and 13 genes.

reaction | equation | compartment | EC | gene rule | PMID
2-aminoadipate transaminase | 2-oxoadipic acid + L-glutamate <-> 2-oxoglutarate + L-2-aminoadipate | cytoplasm | 2.6.1.39, 2.6.1.57, 2.6.1.7 | YER152C or ARO8 or BNA3 | 10714900, 19342587
L-aminoadipate-semialdehyde dehydrogenase (NADPH) | ATP + H+ + L-2-aminoadipate + NADPH -> AMP + diphosphate + L-allysine + NADP(+) | cytoplasm | 1.2.1.31, 1.2.1.95, 2.7.8.7 | LYS2 and LYS5 | 3928261
saccharopine dehydrogenase (NADP, L-glutamate forming) | H+ + L-allysine + L-glutamate + NADPH -> H2O + L-saccharopine + NADP(+) | cytoplasm | 1.5.1.10 | LYS9 | 3123231
saccharopine dehydrogenase (NAD, L-lysine forming) | H2O + L-saccharopine + NAD -> 2-oxoglutarate + H+ + L-lysine + NADH | cytoplasm | 1.5.1.7 | LYS1 | 3928261
2-methylcitrate dehydratase | homocitrate <-> but-1-ene-1,2,4-tricarboxylic acid + H2O | mitochondrion | 4.2.1.36 | LYS4 | 5908136
homoacontinate hydratase | but-1-ene-1,2,4-tricarboxylic acid + H2O <-> homoisocitrate | mitochondrion | 4.2.1.36 | ACO2 or LYS4 | 2507177
homoisocitrate dehydrogenase | homoisocitrate + NAD -> 2-oxoadipic acid + CO2 + NADH | mitochondrion | 1.1.1.87 | LYS12 | 10714900
S-Adenosyl-L-methionine:histone-L-lysine N6-methyltransferase | S-adenosyl-L-methionine + L-lysine-[histone] <-> H+ + S-adenosyl-L-homocysteine + N6-methyl-L-lysine-[histone] | nucleus | 2.1.1.43 | SET1 or DOT1 or SET2 | -

Subsystem: Lysine metabolism